Pathway: Degradation of aromatic compounds - Camelina sativa (false flax)
KEGG pathway csat01220
Organism: Camelina sativa (false flax) (Eukaryotes > Plants > Eudicots > Mustard family)
The steps and any description are KEGG's general ones. This genome's genes are matched to them by orthology.
Class: Pathway map

## Reactions
- trans-Cinnamate => 4-Coumarate. trans-Cinnamate + [Reduced NADPH---hemoprotein reductase] + Oxygen <=> 4-Coumarate + [Oxidized NADPH---hemoprotein reductase] + H2O (R02253, EC 1.14.14.91). Catalysed by trans-cinnamate 4-monooxygenase: 104700439, 104749839, 104786614.
- 6-Hydroxyhexanoic acid => Adipate semialdehyde. 6-Hydroxyhexanoic acid + NADP+ <=> Adipate semialdehyde + NADPH + H+ (R05231, EC 1.1.1.2). Catalysed by alcohol dehydrogenase (NADP+): 104709017, 104734135, 104768291, 104782206, 104785708.
- 1-Hydroxymethylnaphthalene => 1-Naphthaldehyde. 1-Hydroxymethylnaphthalene + NAD+ <=> 1-Naphthaldehyde + NADH + H+ (R06917, EC 1.1.1.1). Catalysed by S-(hydroxymethyl)glutathione dehydrogenase / alcohol dehydrogenase: 104725030, 104725223, 104727852, 104731305, 104740947, 104740948, 104756592, 104756593, 104760556, 104760745, 104770782, 104771091, 104771547, 104776365, 104786209.
- (2-Naphthyl)methanol => 2-Naphthaldehyde. (2-Naphthyl)methanol + NAD+ <=> 2-Naphthaldehyde + NADH + H+ (R06927, EC 1.1.1.1). Catalysed by S-(hydroxymethyl)glutathione dehydrogenase / alcohol dehydrogenase: 104725030, 104725223, 104727852, 104731305, 104740947, 104740948, 104756592, 104756593, 104760556, 104760745, 104770782, 104771091, 104771547, 104776365, 104786209.
- Cinnamoyl-CoA => p-Coumaroyl-CoA. Cinnamoyl-CoA + [Reduced NADPH---hemoprotein reductase] + Oxygen <=> p-Coumaroyl-CoA + [Oxidized NADPH---hemoprotein reductase] + H2O (R08815, EC 1.14.14.91). Catalysed by trans-cinnamate 4-monooxygenase: 104700439, 104749839, 104786614.
